Galactose metabolism in Bacillus mycoides CER057
Subsystem of AGORA2 Bacillus mycoides CER057, a genome-scale metabolic model of Bacillus mycoides CER057, version 2.01. It holds 7 reactions and 19 genes.

1. 2-dehydro-3-deoxy-6-phosphogalactonate aldolase (DDPGALA), EC 4.1.2.21
   2-Dehydro-3-deoxy-D-galactonate 6-phosphate <-> Glyceraldehyde 3-phosphate + Pyruvate  (cytosol)
   Genes: WP_002130228.1 or WP_002125372.1 or IEW_RS26535

2. Galactose-1-Phosphate Uridylyltransferase (GALT), EC 2.7.7.10, 2.7.7.64
   D-galactopyranose 1-phosphate + H+ + UTP <-> Diphosphate + UDP-D-galactose(2-)  (cytosol)
   Genes: IEW_RS00675

3. UDPglucose 4-Epimerase (UDPG4E), EC 5.1.3.2
   UDPglucose <-> UDP-D-galactose(2-)  (cytosol)
   Genes: WP_002125175.1 or IEW_RS25015 or IEW_RS15545 or IEW_RS05085 or WP_002086991.1 or WP_002130169.1 or IEW_RS25940 or IEW_RS17390 or IEW_RS25965

4. UTP-Glucose-1-Phosphate Uridylyltransferase (GALU), EC 2.7.7.9
   D-Glucose 1-phosphate + H+ + UTP <-> Diphosphate + UDPglucose  (cytosol)
   Genes: IEW_RS23410 or IEW_RS25070 or WP_033707910.1 or WP_002015869.1

5. 3-Ketolactose galactohydrolase (KLGH)
   3-Ketolactose + H2O <-> 3-Keto-beta-D-galactose + beta D-glucose  (cytosol)
   Genes: IEW_RS01070

6. b-galactosidase (LACZ), EC 3.2.1.23
   H2O + Lactose -> D-Galactose + D-glucose  (cytosol)
   Genes: IEW_RS01070 or IEW_RS01070

7. 1,4-Lactone hydroxyacylhydrolase (LHAH)
   1,4-Lactone + H2O <-> 4-Hydroxyacid + H+  (cytosol)
   Genes: WP_002009665.1

Genes: WP_002130228.1, WP_002125372.1, IEW_RS26535, IEW_RS00675, IEW_RS23410, IEW_RS25070, WP_033707910.1, WP_002015869.1, IEW_RS01070, WP_002009665.1, WP_002125175.1, IEW_RS25015, IEW_RS15545, IEW_RS05085, WP_002086991.1, WP_002130169.1, IEW_RS25940, IEW_RS17390, IEW_RS25965